Fatty Acid Biosynthesis FASII in Polaromonas sp. JS666
Subsystem of Polaromonas sp. JS666 SEED model (ModelSEED/ProjectNotebooks), a genome-scale metabolic model of Polaromonas sp. JS666. It holds 33 reactions and 20 genes.

1. (3R)-3-Hydroxybutanoyl-[acyl-carrier-protein] hydro-lyase, EC 2.3.1.85
   (R)-3-Hydroxydecanoyl-[acyl-carrier protein] ⇌ H2O + (2E)-Decenoyl-[acp]  (cytosol)
   Genes: peg.402

2. Decanoyl-[acyl-carrier protein]:malonyl-CoA, EC 1.3.1.9
   NADH + H+ + (2E)-Decenoyl-[acp] → NAD + Decanoyl-ACP  (cytosol)
   Genes: peg.3653

3. Decanoyl-[acyl-carrier protein]:malonyl-[acyl-carrier-protein], EC 2.3.1.41
   H+ + Decanoyl-ACP + Malonyl-acyl-carrierprotein- → CO2 + 3-oxododecanoyl-acp + ACP  (cytosol)
   Genes: peg.5123 and peg.5128

4. (3R)-3-Hydroxydodecanoyl-[acyl-carrier-protein]:NADP+ oxidoreductase, EC 1.1.1.100
   NADP + D-3-Hydroxydodecanoyl-[acp] ⇌ NADPH + H+ + 3-oxododecanoyl-acp  (cytosol)
   Genes: (peg.1359) or (peg.1548) or (peg.1646) or (peg.1787) or (peg.2220) or (peg.4543) or (peg.5126) or (peg.796) or (peg.801)

5. acetyl-CoA:[acyl-carrier-protein] S-acetyltransferase, EC 2.3.1.38
   Acetyl-CoA + ACP ⇌ CoA + Acetyl-ACP  (cytosol)
   Genes: peg.5123 and peg.5128

6. Acyl-[acyl-carrier-protein]:malonyl-[acyl-carrier-protein], EC 2.3.1.41
   H+ + Malonyl-acyl-carrierprotein- + Acetyl-ACP → CO2 + Acetoacetyl-ACP + ACP  (cytosol)
   Genes: peg.5123 and peg.5128

7. (3R)-3-Hydroxybutanoyl-[acyl-carrier protein]:NADP+ oxidoreductase, EC 1.1.1.100
   NADP + (R)-3-Hydroxybutanoyl-[acyl-carrier protein] ⇌ NADPH + H+ + Acetoacetyl-ACP  (cytosol)
   Genes: (peg.1359) or (peg.1548) or (peg.1646) or (peg.1787) or (peg.2220) or (peg.4543) or (peg.5126) or (peg.796) or (peg.801)

8. CoA:apo-[acyl-carrier-protein] pantetheinephosphotransferase, EC 2.7.8.7
   CoA + apo-ACP ⇌ Adenosine 3-5-bisphosphate + ACP  (cytosol)
   Genes: peg.5140

9. malonyl-ACP:[acyl-carrier-protein] transferase, EC 2.3.1.0
   Malonyl-CoA + ACP ⇌ CoA + Malonyl-acyl-carrierprotein-  (cytosol)
   Genes: peg.5125

10. butyryl-[acyl-carrier protein]:malonyl-[acyl-carrier-protein], EC 2.3.1.41
   H+ + Butyryl-ACP + Malonyl-acyl-carrierprotein- → CO2 + 3-Oxohexanoyl-[acp] + ACP  (cytosol)
   Genes: peg.5123 and peg.5128

11. (3R)-3-Hydroxyhexanoyl-[acyl-carrier-protein]:NADP+ oxidoreductase, EC 1.1.1.100
   NADP + D-3-Hydroxyhexanoyl-[acp] ⇌ NADPH + H+ + 3-Oxohexanoyl-[acp]  (cytosol)
   Genes: (peg.1359) or (peg.1548) or (peg.1646) or (peg.1787) or (peg.2220) or (peg.4543) or (peg.5126) or (peg.796) or (peg.801)

12. Tetradecanoyl-[acyl-carrier protein]:malonyl-[acyl-carrier-protein], EC 2.3.1.41
   H+ + Myristoyl-ACP + Malonyl-acyl-carrierprotein- → CO2 + 3-oxohexadecanoyl-acp + ACP  (cytosol)
   Genes: peg.5123 and peg.5128

13. (3R)-3-Hydroxypalmitoyl-[acyl-carrier-protein]:NADP+ oxidoreductase, EC 1.1.1.100
   NADP + R-3-hydroxypalmitoyl-acyl-carrierprotein- ⇌ NADPH + H+ + 3-oxohexadecanoyl-acp  (cytosol)
   Genes: (peg.1359) or (peg.1548) or (peg.1646) or (peg.1787) or (peg.2220) or (peg.4543) or (peg.5126) or (peg.796) or (peg.801)

14. hexanoyl-[acyl-carrier protein]:malonyl-[acyl-carrier-protein], EC 2.3.1.41
   H+ + Hexanoyl-ACP + Malonyl-acyl-carrierprotein- → CO2 + 3-oxooctanoyl-acp + ACP  (cytosol)
   Genes: peg.5123 and peg.5128

15. (3R)-3-Hydroxyoctanoyl-[acyl-carrier-protein]:NADP+ oxidoreductase, EC 1.1.1.100
   NADP + (R)-3-Hydroxyoctanoyl-[acyl-carrier protein] ⇌ NADPH + H+ + 3-oxooctanoyl-acp  (cytosol)
   Genes: (peg.1359) or (peg.1548) or (peg.1646) or (peg.1787) or (peg.2220) or (peg.4543) or (peg.5126) or (peg.796) or (peg.801)

16. dodecanoyl-[acyl-carrier-protein]:malonyl-[acyl-carrier-protein], EC 2.3.1.41
   H+ + Dodecanoyl-ACP + Malonyl-acyl-carrierprotein- → CO2 + 3-oxotetradecanoyl-acp + ACP  (cytosol)
   Genes: peg.5123 and peg.5128

17. (3R)-3-Hydroxytetradecanoyl-[acyl-carrier-protein]:NADP+, EC 1.1.1.100
   NADP + HMA ⇌ NADPH + H+ + 3-oxotetradecanoyl-acp  (cytosol)
   Genes: (peg.1359) or (peg.1548) or (peg.1646) or (peg.1787) or (peg.2220) or (peg.4543) or (peg.5126) or (peg.796) or (peg.801)

18. Octanoyl-[acyl-carrier protein]:malonyl-[acyl-carrier-protein], EC 2.3.1.41
   H+ + Octanoyl-ACP + Malonyl-acyl-carrierprotein- → CO2 + 3-oxodecanoyl-acp + ACP  (cytosol)
   Genes: peg.5123 and peg.5128

19. (3R)-3-Hydroxydecanoyl-[acyl-carrier-protein]:NADP+ oxidoreductase, EC 1.1.1.100
   NADP + (R)-3-Hydroxydecanoyl-[acyl-carrier protein] ⇌ NADPH + H+ + 3-oxodecanoyl-acp  (cytosol)
   Genes: (peg.1359) or (peg.1548) or (peg.1646) or (peg.1787) or (peg.2220) or (peg.4543) or (peg.5126) or (peg.796) or (peg.801)

20. (3R)-3-Hydroxybutanoyl-[acyl-carrier-protein] hydro-lyase, EC 2.3.1.85
   D-3-Hydroxyhexanoyl-[acp] ⇌ H2O + (2E)-Hexenoyl-[acp]  (cytosol)
   Genes: peg.402

21. Hexanoyl-[acyl-carrier protein]:malonyl-CoA, EC 1.3.1.9
   NADH + H+ + (2E)-Hexenoyl-[acp] → NAD + Hexanoyl-ACP  (cytosol)
   Genes: peg.3653

22. (3R)-3-Hydroxypalmitoyl-[acyl-carrier-protein] hydro-lyase, EC 2.3.1.85
   HMA ⇌ H2O + (2E)-Tetradecenoyl-[acp]  (cytosol)
   Genes: peg.402

23. Tetradecanoyl-[acyl-carrier protein]:malonyl-CoA, EC 1.3.1.9
   NADH + H+ + (2E)-Tetradecenoyl-[acp] → NAD + Myristoyl-ACP  (cytosol)
   Genes: peg.3653

24. (3R)-3-Hydroxybutanoyl-[acyl-carrier-protein] hydro-lyase, EC 2.3.1.85
   (R)-3-Hydroxyoctanoyl-[acyl-carrier protein] ⇌ H2O + (2E)-Octenoyl-[acp]  (cytosol)
   Genes: peg.402

25. Octanoyl-[acyl-carrier protein]:malonyl-CoA, EC 1.3.1.9
   NADH + H+ + (2E)-Octenoyl-[acp] → NAD + Octanoyl-ACP  (cytosol)
   Genes: peg.3653

26. (3R)-3-Hydroxypalmitoyl-[acyl-carrier-protein] hydro-lyase, EC 2.3.1.85
   R-3-hydroxypalmitoyl-acyl-carrierprotein- ⇌ H2O + (2E)-Hexadecenoyl-[acp]  (cytosol)
   Genes: peg.402

27. Hexadecanoyl-[acyl-carrier protein]:malonyl-CoA, EC 1.3.1.9
   NADH + H+ + (2E)-Hexadecenoyl-[acp] → NAD + hexadecanoyl-acp  (cytosol)
   Genes: peg.3653

28. (3R)-3-Hydroxybutanoyl-[acyl-carrier-protein] hydro-lyase, EC 4.2.1.58
   (R)-3-Hydroxybutanoyl-[acyl-carrier protein] ⇌ H2O + But-2-enoyl-[acyl-carrier protein]  (cytosol)
   Genes: peg.402

29. Butyryl-[acyl-carrier protein]:malonyl-CoA, EC 1.3.1.9
   NADH + H+ + But-2-enoyl-[acyl-carrier protein] → NAD + Butyryl-ACP  (cytosol)
   Genes: peg.3653

30. (3R)-3-Hydroxybutanoyl-[acyl-carrier-protein] hydro-lyase, EC 2.3.1.85
   D-3-Hydroxydodecanoyl-[acp] ⇌ H2O + (2E)-Dodecenoyl-[acp]  (cytosol)
   Genes: peg.402

31. Dodecanoyl-[acyl-carrier protein]:malonyl-CoA, EC 1.3.1.9
   NADH + H+ + (2E)-Dodecenoyl-[acp] → NAD + Dodecanoyl-ACP  (cytosol)
   Genes: peg.3653

32. Acetyl-CoA:carbon-dioxide ligase (ADP-forming), EC 6.4.1.2
   Acetyl-CoA + Carboxybiotin-carboxyl-carrier protein ⇌ Malonyl-CoA + Holo-[carboxylase]  (cytosol)
   Genes: peg.5154 and peg.5454

33. biotin-carboxyl-carrier-protein:carbon-dioxide ligase (ADP-forming), EC 6.3.4.14
   ATP + H2CO3 + Holo-[carboxylase] ⇌ ADP + Phosphate + H+ + Carboxybiotin-carboxyl-carrier protein  (cytosol)
   Genes: peg.3304 and peg.3305 and peg.478